Reactions with no subsystem in an organism or community that the file does not name (part 3 of 3)
Subsystem of allOutput (diCenzo-GC/S_meliloti_pSymA_swapping), a genome-scale metabolic model of an organism or community that the file does not name. It holds 454 reactions and 366 genes.

reaction | equation | compartment | EC | gene rule | PMID
7-methyl-3-hydroxy-octanoyl-ACP hydro-lyase | 7-methyl-3-hydroxy-octanoyl-ACP <=> H2O + 7-methyl-trans-oct-2-enoyl-ACP | cytosol | 4.2.1.0 | smc02092 or smc04277 | -
7-methyl-trans-oct-2-enoyl-ACP:NADP+ oxidoreductase (A-specific) | H+ + NADPH + 7-methyl-trans-oct-2-enoyl-ACP => NADP + 7-methyl-octanoyl-ACP | cytosol | 1.3.1.0 | smb20493 | -
7-methyl-trans-oct-2-enoyl-ACP:NAD+ oxidoreductase (A-specific) | H+ + NADH + 7-methyl-trans-oct-2-enoyl-ACP => NAD + 7-methyl-octanoyl-ACP | cytosol | 1.3.1.0 | smc00005 or smc00326 | -
2-methylpropionyl-ACP:malonyl-[acyl-carrier-protein] C-acyltransferase (decarboxylating) | H+ + Malonyl-acyl-carrierprotein- + isobutyryl-ACP => CO2 + ACP + 4-methyl-3-oxo-pentanoyl-ACP | cytosol | 2.3.1.0 | (smc01785 and (smc00574 or smc04273 or smc04275)) or smc00327 | -
4-methyl-3-oxo-pentanoyl-ACP:NADP+ oxidoreductase | H+ + NADPH + 4-methyl-3-oxo-pentanoyl-ACP <=> NADP + 4-methyl-3-hydroxy-pentanoyl-ACP | cytosol | 1.1.1.0 | smc02522 or smc00778 or smc00264 or smb20871 or sma1629 or sma1398 or smc02037 or smc00372 or smc01157 or smc00136 or smc01571 or sma2019 or smc00572 or smc04391 or smc02041 or smb21474 or sma2165 or sma1367 or smb20210 or smc01991 or sma1629 or smc00268 or smc00880 | -
4-methyl-3-hydroxy-pentanoyl-ACP hydro-lyase | 4-methyl-3-hydroxy-pentanoyl-ACP <=> H2O + 4-methyl-trans-pent-2-enoyl-ACP | cytosol | 4.2.1.0 | smc02092 or smc04277 | -
4-methyl-trans-pent-2-enoyl-ACP:NADP+ oxidoreductase (A-specific) | H+ + NADPH + 4-methyl-trans-pent-2-enoyl-ACP => NADP + 4-methyl-pentanoyl-ACP | cytosol | 1.3.1.0 | smb20493 | -
4-methyl-trans-pent-2-enoyl-ACP:NAD+ oxidoreductase (A-specific) | H+ + NADH + 4-methyl-trans-pent-2-enoyl-ACP => NAD + 4-methyl-pentanoyl-ACP | cytosol | 1.3.1.0 | smc00005 or smc00326 | -
5-methyl-3-oxo-hexanoyl-ACP:NADP+ oxidoreductase | H+ + NADPH + 5-methyl-3-oxo-hexanoyl-ACP <=> NADP + 5-methyl-3-hydroxy-hexanoyl-ACP | cytosol | 1.1.1.0 | smc02522 or smc00778 or smc00264 or smb20871 or sma1629 or sma1398 or smc02037 or smc00372 or smc01157 or smc00136 or smc01571 or sma2019 or smc00572 or smc04391 or smc02041 or smb21474 or sma2165 or sma1367 or smb20210 or smc01991 or sma1629 or smc00268 or smc00880 | -
5-methyl-3-hydroxy-hexanoyl-ACP hydro-lyase | 5-methyl-3-hydroxy-hexanoyl-ACP <=> H2O + 5-methyl-trans-hex-2-enoyl-ACP | cytosol | 4.2.1.0 | smc02092 or smc04277 | -
5-methyl-trans-hex-2-enoyl-ACP:NADP+ oxidoreductase (A-specific) | H+ + NADPH + 5-methyl-trans-hex-2-enoyl-ACP => NADP + 5-methyl-hexanoyl-ACP | cytosol | 1.3.1.0 | smb20493 | -
5-methyl-trans-hex-2-enoyl-ACP:NAD+ oxidoreductase (A-specific) | H+ + NADH + 5-methyl-trans-hex-2-enoyl-ACP => NAD + 5-methyl-hexanoyl-ACP | cytosol | 1.3.1.0 | smc00005 or smc00326 | -
aminopeptidase | H+ + H2O + met-L-ala-L <=> L-Methionine + L-Alanine | cytosol | - | sma1473 or smc02825 or (smb21002 or smc00298) or smc00585 or smc02370 | -
aminopeptidase | H2O + ala-L-Thr-L <=> L-Threonine + L-Alanine | cytosol | - | smc02825 or sma1473 or smc02370 or (smb21002 or smc00298) or smc00585 | -
aminopeptidase | H2O + ala-L-glu-L <=> L-Alanine + L-Glutamate | cytosol | - | smc02825 or sma1473 or smc02370 or (smb21002 or smc00298) or smc00585 | -
(5-Glutamyl)-peptide:amino-acid 5-glutamyltransferase | H+ + L-Glutamate + L-3-Cyanoalanine => CO2 + H2O + gamma-Glutamyl-3-aminopropiononitrile | cytosol | 2.3.2.2 | smb20585 | -
aminopeptidase | H2O + gly-glu-L <=> Glycine + L-Glutamate | cytosol | - | smc02825 or sma1473 or smc02370 or (smb21002 or smc00298) or smc00585 | -
Hydrogenobyrinate  <=> Hydrogenobyrinate a,c diamide | 2 ATP + H2O + 2 L-Glutamine + Hydrogenobyrinate <=> 2 ADP + PPi + 2 L-Glutamate + Hydrogenobyrinate diamide | cytosol | - | smc04282 | -
4-Hydroxy-L-glutamate:2-oxoglutarate aminotransferase | 2-Oxoglutarate + 4-Hydroxy-L-glutamate <=> L-Glutamate + 4-Hydroxy-2-oxoglutarate | cytosol | 2.6.1.23 | smc04326 or smc01578 or smc00294 or smc00387 or smc02262 or smb20039 or smc01969 or smc04386 | -
10-Formyltetrahydrofolate:L-glutamate ligase (ADP-forming) | ATP + L-Glutamate + 10-Formyltetrahydrofolate => H+ + ADP + Phosphate + 10-Formyl-THF-L-glutamate | cytosol | 6.3.2.12, 6.3.2.17 | smc02763 and smc02763 | -
N-methyl-L-glutamate synthase | H2O + N5-Methyl-L-glutamine <=> L-Glutamate + NH3 + N-Methyl-L-glutamate | cytosol | - | smc02610 and smc02611 and smc02612 | -
N-methyl glutamate dehydrogenase | H2O + NADH + N-Methyl-L-glutamate <=> NAD + Formaldehyde + L-Glutamate | cytosol | - | smc02605 and smc02606 and smc02607 and smc02608 | -
N-acetylglutaminylglutamine amide synthase | L-Glutamine + N-acetylglutaminylglutamine <=> L-Glutamate + N-acetylglutaminylglutamine amide | cytosol | - | smb20481 | -
dimethylamine monooxygenase | H+ + NADH + O2 + (CH3)2NH <=> H2O + NAD + Formaldehyde + Methanamine | cytosol | - | smc04150 and smc04151 and smc04152 and smc04153 | -
Stachydrine N-demethylation | H+ + NADH + O2 + Stachydrine <=> H2O + NAD + Formaldehyde + N-methyl-L-proline | cytosol | - | sma0751 and sma0752 and sma0753 | -
N-methyl-L-proline N-demethylation | H2O + O2 + N-methyl-L-proline <=> Formaldehyde + H2O2 + L-Proline | cytosol | - | smb21570 | -
aminopeptidase | H2O + gly-asp-L <=> Glycine + L-Aspartate | cytosol | 3.4.13.18 | smc02825 or sma1473 or smc02370 or (smb21002 or smc00298) or smc00585 | -
Gly-Cys aminopeptidase | H2O + Gly-Cys <=> Glycine + L-Cysteine | cytosol | 3.4.11.2 | smc02825 or sma1473 or smc02370 or (smb21002 or smc00298) or smc00585 | -
aminopeptidase | H2O + gly-asn-L <=> Glycine + L-Asparagine | cytosol | - | smc02825 or sma1473 or smc02370 or (smb21002 or smc00298) or smc00585 | -
Gly-Leu aminopeptidase | H2O + Gly-Leu <=> Glycine + L-Leucine | cytosol | 3.4.11.2 | smc02825 or sma1473 or smc02370 or (smb21002 or smc00298) or smc00585 | -
aminopeptidase | H2O + L-alanylglycine <=> Glycine + L-Alanine | cytosol | 3.4.13.18 | smc02825 or sma1473 or smc02370 or (smb21002 or smc00298) or smc00585 | -
aminopeptidase | H2O + Gly-Gln <=> Glycine + L-Glutamine | cytosol | 3.4.13.18 | smc02825 or sma1473 or smc02370 or (smb21002 or smc00298) or smc00585 | -
Gly-Phe aminopeptidase | H2O + Gly-Phe <=> Glycine + L-Phenylalanine | cytosol | 3.4.11.2 | smc02825 or sma1473 or smc02370 or (smb21002 or smc00298) or smc00585 | -
Gly-Try aminopeptidase | H2O + Gly-Tyr <=> Glycine + L-Tyrosine | cytosol | 3.4.11.2 | smc02825 or sma1473 or smc02370 or (smb21002 or smc00298) or smc00585 | -
aminopeptidase | H2O + Gly-Met <=> Glycine + L-Methionine | cytosol | 3.4.13.18 | smc02825 or sma1473 or smc02370 or (smb21002 or smc00298) or smc00585 | -
thiazole phosphate synthesis | ATP + L-Cysteine + 1-deoxy-D-xylulose5-phosphate + L-Tyrosine => CO2 + H2O + PPi + L-Alanine + 4-Hydroxy-benzylalcohol + AMP + 4-Methyl-5--2-phosphoethyl-thiazole | cytosol | - | smb23463 and smb20617 | -
aminopeptidase | H2O + ala-L-asp-L <=> L-Alanine + L-Aspartate | cytosol | 3.4.13.18 | smc02825 or sma1473 or smc02370 or (smb21002 or smc00298) or smc00585 | -
aminopeptidase | H2O + Ala-His <=> L-Alanine + L-Histidine | cytosol | 3.4.13.18 | smc02825 or sma1473 or smc02370 or (smb21002 or smc00298) or smc00585 | -
aminopeptidase | H2O + Ala-Gln <=> L-Alanine + L-Glutamine | cytosol | 3.4.13.18 | smc02825 or sma1473 or smc02370 or (smb21002 or smc00298) or smc00585 | -
N-acetylglutaminylglutamine synthase | Acetyl-CoA + 2 L-Glutamine <=> H+ + CoA + H2O + N-acetylglutaminylglutamine | cytosol | - | smb20482 | -
O-Succinyl-L-homoserine succinate-lyase (adding cysteine) | Succinate + Cystathionine <=> L-Cysteine + O-Succinyl-L-homoserine | cytosol | 2.5.1.48 | smc02595 or smc01976 or smc01666 | -
sulphur atom for Fe_S cluster biogenesis | L-Cysteine => L-Alanine + S | cytosol | - | smc00529 | -
Iron sulfur cluster assembly | 4 Fe2+ + 2 S => Iron sulfur cluster | cytosol | - | smc01006 | -
Symbiosis cofactors | H+ + ATP + Mg + Pyridoxol + Calomide + hemeO + Oxidized glutathione + Thiamin + Molybdate + Iron sulfur cluster + Homocitrate => Symbiosis cofactors | cytosol | - | none (spontaneous) | -
Threonine phosphate synthase | L-Threonine + ATP <=> ADP + L-Threonine phosphate | cytosol | - | unknown gene | -
Lactose galactohydrolase | H2O + LACT <=> D-Glucose + Galactose | cytosol | 3.2.1.108, 3.2.1.23 | smb21655 | -
xylose isomerase | D-Glucose <=> D-Fructose | cytosol | 5.3.1.5 | smc03163 | -
ATP:D-fructose 6-phosphotransferase | ATP + D-Fructose <=> ADP + D-fructose-6-phosphate | cytosol | 2.7.1.1, 2.7.1.4 | smc02167 or smc02846 or smb21374 or smc02164 | -
Pyrophosphate:D-fructose-6-phosphate 1-phosphotransferase | PPi + D-fructose-6-phosphate <=> H+ + Phosphate + D-fructose-1,6-bisphosphate | cytosol | 2.7.1.90 | smc01852 | -
D-Glucose-6-phosphate ketol-isomerase | D-glucose-6-phosphate <=> D-fructose-6-phosphate | cytosol | 5.3.1.9 | smc02042 | -
D-Mannose-6-phosphate ketol-isomerase | D-mannose-6-phosphate <=> D-fructose-6-phosphate | cytosol | 5.3.1.8 | smc03111 | -
Lactulose galactohydrolase | H2O + Lactulose <=> Galactose + D-Fructose | cytosol | 3.2.1.108, 3.2.1.23 | smb21655 | -
Psicose isomerase | D-Psicose <=> D-Fructose | cytosol | - | smb20488 | -
Methyl beta D galactoside galactohydrolase | H2O + Methyl beta-D-galactoside <=> Galactose + Methane | cytosol | 3.2.1.108, 3.2.1.23 | smb21655 | -
iron (III) dicitrate transport via ABC system | ATP [cytosol] + H2O [cytosol] + fe3 [extracellular space] + 2 Citrate [extracellular space] => H+ [cytosol] + ADP [cytosol] + Phosphate [cytosol] + fe3 [cytosol] + 2 Citrate [cytosol] | several | - | smb21430 | -
Citrate oxaloacetate-lyase ((pro-3S)-CH2COO- -->acetate) | Citrate <=> Acetate + Oxaloacetate | cytosol | 4.1.3.6 | smc03793 | -
rhizobactin 1021 synthase | 2 Rhizobactin core + Decanoate <=> 2 Acetate + Rhizobactin | cytosol | - | sma2339 | -
Nod factor backbone deacetylase | H2O + tetra-GlcNac <=> H+ + Acetate + deacetylated tetra-GlcNac | cytosol | - | sma0868 | -
Nod factor acetyltransferase | Acetyl-CoA + deacetylated tetra-GlcNac <=> H+ + CoA + Acetylated, deacetylated tetra-GlcNac | cytosol | - | sma0772 | -
citrate hydro-lyase | Citrate <=> Isocitrate | cytosol | 4.2.1.3 | smc03846 | -
rhizobactin 1021 core synthase | Citrate + 2 N4-acetyl-N4-hydroxy-1-aminopropane <=> 2 H2O + Rhizobactin core | cytosol | - | sma2404 and sma2410 | -
2-Methylpropanoyl-CoA:oxygen 2,3-oxidoreductase | O2 + 2 Isobutyryl-CoA => 2 H2O + 2 Methacrylyl-CoA | cytosol | 1.3.99.2 | sma1400 or smc01639 or sma2091 | -
NCAIR synthetase and NCAIR mutase | ATP + AIR + H2CO3 => H+ + ADP + Phosphate + 5'-Phosphoribosyl-4-carboxy-5-aminoimidazole | cytosol | - | smc04001 and smc04002 | -
Precorrin 3A + Oxygen <=> Precorrin 3B | 0.5 O2 + Precorrin 3A <=> Precorrin 3B | cytosol | - | smc03193 | -
3-Phospho-D-glyceroyl phosphate phosphohydrolase | H2O + 1,3-Bisphospho-D-glycerate => 2 H+ + Phosphate + 3-Phosphoglycerate | cytosol | 3.6.1.7 | smb20590 | -
Glycolate oxidase | Glycolate + 2-Demethylmenaquinone 8 => Glyoxalate + 2-Demethylmenaquinol 8 | cytosol | - | smc00926 and smc00832 and smc00833 | -
aldehyde dehydrogenase (glyoxylate, NAD) | H2O + NAD + Glyoxalate <=> 2 H+ + NADH + Oxalate | cytosol | - | sma0796 or sma0220 | -
Glycolate oxidase | Glycolate + Ubiquinone-8 <=> Glyoxalate + Ubiquinol-8 | cytosol | - | smc00926 and smc00832 and smc00833 | -
NAD kinase (dTTP) | NAD + TTP <=> NADP + dTDP | cytosol | 2.7.1.23 | smc01331 | -
Lysophospholipase L2 (2-acylglycerophosphoethanolamine, n-C14:1) | H2O + 2-Acyl-sn-glycero-3-phosphoethanolamine tetradec-7-enoyl => H+ + Glycerophosphoethanolamine + tetradecenoate | cytosol | 3.1.1.5 | smc04041 or smc02818 | -
FACOAL150(ISO) | H+ + ATP + CoA + fa3 => PPi + AMP + fa3coa | cytosol | 6.2.1.3 | smc00592 or smc02162 or smc00965 or smc00261 | -
Undecaprenyl-diphospho-N-acetylmuramoyl-(N-acetylglucosamine)- | ATP + Undecaprenyl-diphospho-N-acetylmuramoyl--N-acetylglucosamine-L-ala-D-glu-meso-2-6-diaminopimeloyl-D-ala-D-ala + NH3 => H+ + ADP + Phosphate + Undecaprenyl-diphospho-N-acetylmuramoyl-(N-acetylglucosamine)-L-alanyl-D-glutaminyl-meso-2,6-diaminopimeloyl-D-alanyl-D-alanine | cytosol | 6.3.1.2 | smc00948 | -
rxn03931 | H2O + DKDI => H+ + DKH | cytosol | 3.7.1.- | smc01166 | -
ATP:5-dehydro-2-deoxy-D-gluconate 6-phosphotransferase | ATP + DKH <=> ADP + DKHP | cytosol | - | smc00432 and smc01165 | -
Lysophospholipase L2 (2-acylglycerophosphoglycerol, n-C14:1) | H2O + 2-Acyl-sn-glycero-3-phosphoglycerol tetradec-7-enoyl => H+ + Glycerophosphoglycerol + tetradecenoate | cytosol | 3.1.1.5 | smc04041 or smc02818 | -
Lysophospholipase L1 (2-acylglycerophosphoethanolamine, n-C18:0) (periplasm) | H+ + H2O + L-2-Lysophosphatidylethanolamine => Glycerophosphoethanolamine + ocdca | cytosol | 3.1.1.5 | smc04041 or smc02818 | -
D-Amino acid dehydrogenase | H2O + FAD + D-Alanine <=> Pyruvate + NH3 + FADH2 | cytosol | 1.4.99.1 | smc03265 or smc00797 or smc03200 | -
2-Acetolactate pyruvate-lyase (carboxylating) | TPP + ALCTT <=> Pyruvate + 2-Hydroxyethyl-ThPP | cytosol | 2.2.1.6 | smc01431 and smc01430 | -
(S)-2-Aceto-2-hydroxybutanoate pyruvate-lyase (carboxylating) | 2-Oxobutyrate + 2-Hydroxyethyl-ThPP <=> TPP + 2-Aceto-2-hydroxybutanoate | cytosol | 2.2.1.6 | smc01431 and smc01430 | -
2-Acetolactate methylmutase | ALCTT <=> 2-Oxo-3-hydroxyisovalerate | cytosol | 5.4.99.3 | smc04346 | -
2-octaprenyl-6-methoxyphenol hydroxylase | O2 + 2-Octaprenyl-6-methoxyphenol => H2O + 2-Octaprenyl-6-methoxy-1,4-benzoquinone | cytosol | - | smc03804 or smc00316 | -
FACOAL160(ISO) | H+ + ATP + CoA + fa6 => PPi + AMP + fa6coa | cytosol | 6.2.1.3 | smc00592 or smc02162 or smc00965 or smc00261 | -
Dihydrolipoamide:NAD+ oxidoreductase | NAD + Dihydrolipoamide <=> H+ + NADH + Lipoamide | cytosol | 1.8.1.4 | smc02487 or smc03204 or smc01035 | -
Sulfate adenyltransferase | ATP + H2O + GTP + Sulfate <=> PPi + Phosphate + GDP + APS | cytosol | - | (smc00091 or sma0855 or smb21223) and (smb21224 or smc00090 or sma0857) | -
APSPTi | trdrd + APS => trdox + Sulfite + AMP | cytosol | 1.8.4.10 | smc00092 and smc00092 | -
peptide-methionine:thioredoxin-disulfide S-oxidoreductase | H2O + trdox + Peptide-L-methionine <=> trdrd + Peptide-L-methionine (R)-S-oxide | cytosol | 1.8.4.12 | smc00117 or smc01724 or sma1894 | -
cysteine synthase (Thiosulfate) | H2S2O3 + trdrd + O-Acetyl-L-serine => Acetate + trdox + Sulfite + L-Cysteine | cytosol | 2.5.1.47, 2.5.1.49 | smc00421 or smc01174 | -
FACOAL170(ISO) | H+ + ATP + CoA + fa11 => PPi + AMP + fa11coa | cytosol | 6.2.1.3 | smc00592 or smc02162 or smc00965 or smc00261 | -
NADH dehydrogenase (demethylmenaquinone-8 & 0 protons) | H+ + NADH + 2-Demethylmenaquinone 8 => NAD + 2-Demethylmenaquinol 8 | cytosol | 1.6.5.2, 1.6.5.3 | smc04452 or smb20861 | -
NG,NG-Dimethyl-L-arginine dimethylamidohydrolase | H2O + NG,NG-Dimethyl-L-arginine => Citrulline + (CH3)2NH | cytosol | 3.5.3.18 | smb21304 | -
nitric oxide, NADPH2:oxygen oxidoreductase | NADPH + 2 O2 + 2 NO <=> H+ + NADP + 2 Nitrate | cytosol | 1.14.12.17 | sma1191 | -
nitric oxide, NAD(P)H2:oxygen oxidoreductase | NADH + 2 O2 + 2 NO <=> H+ + NAD + 2 Nitrate | cytosol | 1.14.12.17 | sma1191 | -
Cystathionine L-homocysteine-lyase (deaminating) | H2O + Cystathionine => Homocysteine + Pyruvate + NH3 | cytosol | 4.4.1.8 | smc02117 | -
FACOAL140(ISO) | H+ + ATP + CoA + fa1 => PPi + AMP + fa1coa | cytosol | 6.2.1.3 | smc00592 or smc02162 or smc00965 or smc00261 | -
alpha-N-arabinofuranosidase | 2 H2O + Arabinan => 3 L-Arabinose | cytosol | 3.2.1.55 | smb20924 | -
MECDPDH | H+ + NADH + 2-C-methyl-D-erythritol2-4-cyclodiphosphate => H2O + NAD + 1-Hydroxy-2-methyl-2-butenyl 4-diphosphate | cytosol | - | smc03888 | -
R Tartrate carboxy lyase | H+ + Tartrate => CO2 + Glycerate | cytosol | 4.1.1.73 | sma1846 and sma1846 | -
guanylate kinase (GMP:dATP) | GMP + dATP <=> GDP + dADP | cytosol | - | smc00577 or smb21170 | -
FACOAL150(anteiso) | H+ + ATP + CoA + fa4 => PPi + AMP + fa4coa | cytosol | 6.2.1.3 | smc00592 or smc02162 or smc00965 or smc00261 | -
4-amino-5-hydroxymethyl-2-methylpyrimidine synthetase | H2O + AIR <=> 2 H+ + Phosphate + 0.5 O2 + Toxopyrimidine + Glycolaldehyde | cytosol | - | smb20615 | -
adenylate kinase (Inorganic triphosphate) | H+ + AMP + Triphosphate <=> ADP + PPi | cytosol | - | smc01288 | -
4a-hydroxytetrahydrobiopterin hydro-lyase | 4a-Hydroxytetrahydrobiopterin <=> H2O + Dihydrobiopterin | cytosol | 4.2.1.96 | smc03834 | -
rxn00847 | Pyrroloquinoline-quinone + Methanol => Formaldehyde + PQQH2 | cytosol | 1.1.99.8 | smb20173 | -
Ferredoxin:NADP+ oxidoreductase | H+ + NADP + Reducedferredoxin <=> NADPH + Oxidizedferredoxin | cytosol | 1.18.1.2 | smc02122 or sma0811 | -
1L-myo-Inositol-1-phosphate lyase (isomerizing) | Inositol 1-phosphate <=> D-glucose-6-phosphate | cytosol | - | smb20249 | -
FACOAL170(anteiso) | H+ + ATP + CoA + fa12 => fa12coa + PPi + AMP | cytosol | 6.2.1.3 | smc00592 or smc02162 or smc00965 or smc00261 | -
Lysophospholipase L2 (2-acylglycerophosphotidate, n-C14:1) | H2O + 2-tetradec-7-enoyl-sn-glycerol 3-phosphate => H+ + Glycerol-3-phosphate + tetradecenoate | cytosol | 3.1.1.5 | smc04041 or smc02818 | -
Undecaprenyl-diphospho-N-acetylmuramoyl-(N-acetylglucosamine)- | ATP + NH3 + Undecaprenyl-diphospho-N-acetylmuramoyl-(N-acetylglucosamine)-L-alanyl-D-glutamyl-L-lysyl-D-alanyl-D-alanine => H+ + ADP + Phosphate + Undecaprenyl-diphospho-N-acetylmuramoyl-(N-acetylglucosamine)-L-alanyl-D-glutaminyl-L-lysyl-D-alanyl-D-alanine | cytosol | 6.3.1.2 | smc00948 | -
3-Hydroxy-2-methylpropanoate:NAD+ oxidoreductase | NAD + 3-Hydroxyisobutyrate <=> H+ + NADH + 3-Oxo-2-methylpropanoate | cytosol | 1.1.1.31 | (smb20710 or smb20751) or (smc01638 or smc02227) | -
2-Methyl-3-oxopropanoate:NAD+ oxidoreductase (CoA-propanoylating) | CoA + NAD + 3-Oxo-2-methylpropanoate <=> CO2 + NADH + Propionyl-CoA | cytosol | 1.2.1.27 | smc00781 | -
aldehyde dehydrogenase (aminoacetaldehyde, NAD) | H2O + NAD + Aminoacetaldehyde => Glycine + 2 H+ + NADH | cytosol | - | sma0796 or sma0220 | -
aminopeptidase | H2O + gly-pro-L => Glycine + H+ + L-Proline | cytosol | - | smc02825 or sma1473 or smc02370 or (smb21002 or smc00298) or smc00585 | -
aminopeptidase | H2O + Ala-Leu => L-Alanine + L-Leucine | cytosol | 3.4.13.18 | smc02825 or sma1473 or smc02370 or (smb21002 or smc00298) or smc00585 | -
S-adenosylmethione:2-demethylmenaquinone methyltransferase | 2-Demethylmenaquinone 8 + S-Adenosyl-L-methionine => H+ + Menaquinone 8 + S-Adenosyl-homocysteine | cytosol | - | smc01155 | -
NADH dehydrogenase (menaquinone-8 & 0 protons) | H+ + NADH + Menaquinone 8 => NAD + Menaquinol 8 | cytosol | 1.6.5.3 | smc04452 or smb20861 | -
Glycolate oxidase | Menaquinone 8 + Glycolate => Menaquinol 8 + Glyoxalate | cytosol | - | smc00926 and smc00832 and smc00833 | -
dihydroorotic acid (menaquinone-8) | Menaquinone 8 + S-Dihydroorotate => Menaquinol 8 + Orotate | cytosol | 1.3.3.1 | smc02245 | -
Ferrocytochrome-c:oxygen oxidoreductase | 4 H+ + O2 + 4 Cytochrome c2+ <=> 2 H2O + 4 Cytochrome c3+ | cytosol | 1.7.2.1, 1.9.3.1 | (sma0769 or sma1213 or sma0617) or smc01983 or (smc00009 or smb20174 or smb21368) or smc01985 or (smc00010 or smb21370) or (sma0766 or sma0615 or sma1216) or (sma0616 or sma1214 or sma0767) or (sma0765 or sma1220 or sma0612) or (smb21370 or smc00013) or smc01982 or smc03941 or smc01984 | -
Nitrogen:(NAD) oxidoreductase (N2O-forming) | NADH + Nitrous oxide => H2O + NAD + N2 | cytosol | 1.7.99.6 | sma1182 | -
rxn04132 | H2O + 5-Hydroxyisourate => CO2 + (R)-Allantoin | cytosol | - | smb20872 or smb21285 | -
rxn04133 | H2O + 5-Hydroxyisourate => CO2 + Allantoin | cytosol | - | none (spontaneous) | -
Allantoin amidohydrolase | H2O + Allantoin <=> H+ + Allantoate | cytosol | 3.5.2.5 | sma0552 | -
O-Succinylbenzoyl-CoA 1,4-dihydroxy-2-naphthoate-lyase | Succinylbenzoyl-CoA => CoA + 1-4-Dihydroxy-2-naphthoate | cytosol | 4.1.3.36 | unknown gene | -
isochorismate:2-oxoglutarate:cyclodienyltransferase(decarboxylating, | H+ + 2-Oxoglutarate + Isochorismate => CO2 + Pyruvate + SHCHC | cytosol | 2.5.1.64, 4.1.1.71, 4.1.3.- | unknown gene | -
trans-hexaprenyltranstransferase | Isopentenyldiphosphate + all-trans-Hexaprenyl diphosphate => PPi + all-trans-Heptaprenyl diphosphate | cytosol | 2.5.1.-, 2.5.1.30 | unknown gene | -
rxn12008 | Isopentenyldiphosphate + all-trans-Heptaprenyl diphosphate => PPi + Farnesylfarnesylgeraniol | cytosol | 2.5.1.- | unknown gene | -
Spermidine synthase | S-Adenosyl-L-methionine + Putrescine => CO2 + Spermidine + 5-Methylthioadenosine | cytosol | - | unknown gene | -
LPS heptose kinase I (LPS core synthesis) | ATP + heptosyl-heptosyl-kdo2-lipidA => ADP + phospho-heptosyl-heptosyl-kdo2-lipidA | cytosol | - | unknown gene | -
heptosyltransferase III (LPS core synthesis) | ADP-L-glycero-D-manno-heptose + phospho-heptosyl-heptosyl-kdo2-lipidA => ADP + heptosyl-phospho-heptosyl-heptosyl-kdo2-lipidA | cytosol | - | unknown gene | -
LPS heptose kinase II (LPS core synthesis) | ATP + heptosyl-phospho-heptosyl-heptosyl-kdo2-lipidA => ADP + phospho-heptosyl-phospho-heptosyl-heptosyl-kdo2-lipidA | cytosol | - | unknown gene | -
3-deoxy-D-manno-octulosonic acid transferase III (LPS core biosynthesis) | CMP-KDO + phospho-heptosyl-phospho-heptosyl-heptosyl-kdo2-lipidA => CMP + kdo-phospho-heptosyl-phospho-heptosyl-heptosyl-kdo2-lipidA | cytosol | - | unknown gene | -
rhamnosyltransferase I (LPS core biosynthesis) | dTDP-rhamnose + kdo-phospho-heptosyl-phospho-heptosyl-heptosyl-kdo2-lipidA => dTDP + inner core oligosaccharide lipid A | cytosol | - | unknown gene | -
glucosyltransferase I (LPS core synthesis) | UDP-glucose + inner core oligosaccharide lipid A => UDP + glucosyl-inner core oligosaccharide lipid A | cytosol | - | smc01222 or smc01221 or smc01220 | -
galactosyltransferase I (LPS core synthesis) | UDP-glucose + glucosyl-inner core oligosaccharide lipid A => UDP + galactosyl-glucosyl-inner core oligosaccharide lipid A | cytosol | - | unknown gene | -
glucosyltransferase II (LPS core synthesis) | UDP-glucose + galactosyl-glucosyl-inner core oligosaccharide lipid A => UDP + glucosyl-galactosyl-glucosyl-inner core oligosaccharide lipid A | cytosol | - | smc01222 or smc01221 or smc01220 | -
glucosyltransferase III (LPS core synthesis) | UDP-glucose + glucosyl-galactosyl-glucosyl-inner core oligosaccharide lipid A => UDP + glucosyl-glucosyl-galactosyl-glucosyl-inner core oligosaccharide lipid A | cytosol | - | smc01222 or smc01221 or smc01220 | -
heptosyltransferase IV (LPS core synthesis) | glucosyl-glucosyl-galactosyl-glucosyl-inner core oligosaccharide lipid A + ADP-L-glycero-D-manno-heptose => ADP + core oligosaccharide lipid A | cytosol | - | unknown gene | -
ATP:adonitol 1-phosphotransferase | ATP + Ribitol <=> ADP + Adonitol 1-phosphate | cytosol | 2.7.1.27 | smc01623 | -
Adonitol 1-phosphate dehydrogenase | NAD + Adonitol 1-phosphate <=> H+ + NADH + L-xylulose 1-phosphate | cytosol | - | smc01622 | -
L-xylulose 1-phosphate aldolase | L-xylulose 1-phosphate <=> D-Ribulose 1-phosphate | cytosol | - | smc01623 | -
Adonitol 1-phosphate dehydrogenase | H2O + L-arabitol 1-phosphate <=> H+ + ADP + D-Ribulose 1-phosphate | cytosol | - | smc01622 | -
D-ribulose 1-phosphate phosphatase | D-Ribulose 1-phosphate <=> Phosphate + D-Ribulose | cytosol | - | smc01617 | -
ATP:L-arabitol 1-phosphotransferase | ATP + L-Lyxitol <=> ADP + L-arabitol 1-phosphate | cytosol | 2.7.1.27 | smc01623 | -
N,N,N-trimethylamine,NADPH:oxygen oxidoreductase | H+ + NADPH + O2 + (CH3)3N <=> H2O + NADP + (CH3)3NO | cytosol | - | smc04149 | -
phosphonoacetaldehyde dehydrogenase | H2O + NAD + Phosphonoacetaldehyde <=> H+ + NADH + Fosfonet | cytosol | - | smb21539 | -
Malonyl-CoA synthetase | ATP + CoA + Malonate => PPi + AMP + Malonyl-CoA | cytosol | - | sma0150 | -
b-ketoacyl synthetase (n-C14:0) | 17 H+ + Acetyl-CoA + 12 NADPH + 6 Malonyl-CoA => 7 CoA + 6 CO2 + 5 H2O + 12 NADP + Myristic acid | cytosol | - | smc00327 or smc00574 or smc01785 or smc04273 | -
b-ketoacyl synthetase (n-C18:1) | 22 H+ + Acetyl-CoA + 15 NADPH + 8 Malonyl-CoA => 9 CoA + 8 CO2 + octadecenoate + 7 H2O + 15 NADP | cytosol | - | smc00327 or smc00574 or smc01785 or smc04273 | -
1,3-diaminopropane monooxygenase | NADPH + O2 + 1,3-Propanediamine <=> H2O + NADP + N4-hydroxy-1-aminopropane | cytosol | - | sma2408 | -
N4-hydroxy-1-aminopropane O-acetyltransferase | Acetyl-CoA + N4-hydroxy-1-aminopropane <=> CoA + N4-acetyl-N4-hydroxy-1-aminopropane | cytosol | - | sma2406 | -
N-acetylglucosaminyltransferase, disaccharide | 2 UDP-N-acetylglucosamine <=> 2 UDP + di-GlcNac | cytosol | - | sma0866 | -
N-acetylglucosaminyltransferase, trisaccharide | UDP-N-acetylglucosamine + di-GlcNac <=> UDP + tri-GlcNac | cytosol | - | sma0866 | -
N-acetylglucosaminyltransferase, tetrasaccharide | UDP-N-acetylglucosamine + tri-GlcNac <=> UDP + tetra-GlcNac | cytosol | - | sma0866 | -
Galactosamine kinase | ATP + D-Chondrosamine => ADP + D-Galactosamine 6-phosphate | cytosol | - | smb21217 | -
ATP:erythritol 4-phosphotransferase | ATP + Phycite <=> ADP + D-Erythritol 4-phosphate | cytosol | 2.7.1.27 | smc01623 | -
Erythritol 4-phosphate dehydrogenase | NAD + D-Erythritol 4-phosphate <=> H+ + NADH + D-Erythrulose | cytosol | - | smc01620 | -
D-erythrulose-1-P dehydrogenase | NAD + D-Erythrulose <=> H+ + NADH + 3-keto-erythrose-4-phosphate | cytosol | - | smc01616 | -
3-keto-erythrose-4-phosphate dehydrogenase | NAD + 3-keto-erythrose-4-phosphate <=> H+ + NADH + 3-keto-erythronate-4-phosphate | cytosol | - | unknown gene | -
uricase | H2O + O2 + Urate => CO2 + H2O2 + Allantoin | cytosol | 1.7.3.3 | smc04388 or smc01534 | -
DNA synthesis | 100 ATP + 100 H2O + 18.95 TTP + 18.95 dATP + 31.05 dCTP + 31.05 dGTP => 100 H+ + 100 ADP + 100 PPi + 100 Phosphate + DNA | cytosol | - | smc01231 and smc02782 and smc01567 and unknown genes and smc02802 and (smc03788 or sma0892 or smc01375) and (smc00024 or smc01910) and smc01233 and smc02069 and unknown gene and (smc03959 or smb20912) and smc02070 and smc01018 and smc01364 and (smc00617 or smc01167) and smc02905 and smc01461 and smc00415 and smc02496 and unknown gene and smc01878 and smc01761 | -
RNA transcription | 121.91 ATP + 100 H2O + 28.09 CTP + 28.09 GTP + 21.91 UTP => 100 H+ + 100 ADP + 100 PPi + 100 Phosphate + RNA | cytosol | - | smc02700 and smc01563 and smc01720 and unknown gene and smc01285 and unknown gene and smc03861 and smc00659 and smc01316 and unknown gene and smc02652 and smc01317 and smc02912 | -
protein synthesis reaction | 4.2 ATP + 19930 GTP + 582 L-Glutamyl-tRNA-Glu + 1197 L-Alanyl-tRNA + 730 L-Arginyl-tRNA + 263 Asn-tRNA(Asn) + 529 L-Aspartyl-tRNA(Asp) + 93 L-Cysteinyl-tRNA(Cys) + 289 Gln-tRNA(Gln) + 843 Glycyl-tRNA(Gly) + 210 L-Histidyl-tRNA(His) + 546 L-Isoleucyl-tRNA(Ile) + 1015 L-Leucyl-tRNA + 319 L-Lysyl-tRNA + 213 L-Methionyl-tRNA + 393 L-Phenylalanyl-tRNA(Phe) + 501 L-Prolyl-tRNA(Pro) + 578 L-Seryl-tRNA(Ser) + 513 L-Threonyl-tRNA(Thr) + 138 L-Tryptophanyl-tRNA(Trp) + 228 L-Tyrosyl-tRNA(Tyr) + 755 L-Valyl-tRNA(Val) + 30 N-Formylmethionyl-tRNA => 4.2 ADP + 9964 H2O + 19934.2 Phosphate + 19930 GDP + 582 tRNA-Glu + 501 tRNA(Pro) + 1197 tRNA(Ala) + 730 tRNA(Arg) + 263 tRNA(Asn) + 529 tRNA(Asp) + 93 tRNA(Cys) + 289 tRNA(Gln) + 843 tRNA(Gly) + 210 tRNA(His) + 546 tRNA(Ile) + 1015 tRNA(Leu) + 319 tRNA(Lys) + 243 tRNA(Met) + 393 tRNA(Phe) + 578 tRNA(Ser) + 513 tRNA(Thr) + 138 tRNA(Trp) + 228 tRNA(Tyr) + 755 tRNA(Val) + Protein | cytosol | - | smc00323 and smc00335 and smc00363 and smc00364 and smc01152 and smc04434 and smc00565 and smc00567 and smc00568 and smc01803 and smc01804 and smc01369 and smc01321 and smc01320 and smc01319 and smc01318 and smc01314 and smc01313 and smc01310 and smc01309 and smc01308 and smc01307 and smc01306 and smc01305 and smc01304 and smc01303 and smc01302 and smc01301 and smc01300 and smc01299 and smc01298 and smc01297 and smc01296 and smc01295 and smc01294 and smc01293 and smc01292 and smc01291 and smc01290 and smc01287 and smc01286 and smc01283 and smc02101 and smc00485 and smc04320 and smc02692 and smc00704 and smc03990 and smc04003 and smc03934 and smc03770 and smc03772 and smc03859 and smc03863 and smc03881 and (smc02676 or smc02675 or smc03222) and (smc02668 or smc02462 or smc03220) and (smc02669 or smc02535 or smc03221) | -
Glucosyltransferase | UDP-glucose + alpha-D-Galactosyl-diphosphoundecaprenol <=> UDP + EPSI intermediate - 1 galactose 1 glucose | cytosol | - | smb20957 | -
Glucosyltransferase | UDP-glucose + EPSI intermediate - 1 galactose 1 glucose <=> UDP + EPSI intermediate - 1 galactose 2 glucose | cytosol | - | smb20956 | -
Acetyltransferase | Acetyl-CoA + EPSI intermediate - 1 galactose 2 glucose <=> CoA + EPSI intermediate - 1 galactose 2 glucose 1 acetyl | cytosol | - | smb20943 | -
Glucosyltransferase | UDP-glucose + EPSI intermediate - 1 galactose 2 glucose 1 acetyl <=> UDP + EPSI intermediate - 1 galactose 3 glucose 1 acetyl | cytosol | - | smb20958 | -
Glucosyltransferase | UDP-glucose + EPSI intermediate - 1 galactose 3 glucose 1 acetyl <=> UDP + EPSI intermediate - 1 galactose 4 glucose 1 acetyl | cytosol | - | smb20959 | -
Glucosyltransferase | UDP-glucose + EPSI intermediate - 1 galactose 4 glucose 1 acetyl <=> UDP + EPSI intermediate - 1 galactose 5 glucose 1 acetyl | cytosol | - | smb20948 | -
Glucosyltransferase | UDP-glucose + EPSI intermediate - 1 galactose 5 glucose 1 acetyl <=> UDP + EPSI intermediate - 1 galactose 6 glucose 1 acetyl | cytosol | - | smb21690 | -
Succinyltransferase | Succinyl-CoA + EPSI intermediate - 1 galactose 6 glucose 1 acetyl <=> UDP + EPSI intermediate - 1 galactose 6 glucose 1 acetyl 1 succinyl | cytosol | - | smb20954 | -
Glucosyltransferase | UDP-glucose + EPSI intermediate - 1 galactose 6 glucose 1 acetyl 1 succinyl <=> UDP + EPSI intermediate - 1 galactose 7 glucose 1 acetyl 1 succinyl | cytosol | - | unknown gene | -
Pyruvyltransferase | H2O + Phosphoenolpyruvate + EPSI intermediate - 1 galactose 7 glucose 1 acetyl 1 succinyl <=> H+ + Phosphate + EPSI intermediate - 1 galactose 7 glucose 1 acetyl 1 succinyl 1 pyruvate | cytosol | - | smb20949 | -
5,6-dimethylbenzimidazole synthase | O2 + FMNH2 <=> H2O + D-Erythrose4-phosphate + Dimethylbenzimidazole | cytosol | - | smc00166 | -
Acetyl-CoA:carbon-dioxide ligase (ADP-forming) | Acetyl-CoA + Carboxybiotin-carboxyl-carrier protein => Holo-[carboxylase] + Malonyl-CoA | cytosol | 6.4.1.2 | smc02764 and smc00690 | -
biotin-carboxyl-carrier-protein:carbon-dioxide ligase (ADP-forming) | ATP + H2CO3 + Holo-[carboxylase] <=> H+ + ADP + Phosphate + Carboxybiotin-carboxyl-carrier protein | cytosol | 6.3.4.14 | smc01345 and smc01344 | -
(S)-2-methylbutanoyl-CoA:acceptor 2,3-oxidoreductase | FADH2 + Tiglyl-CoA => FAD + 2-Methylbutyryl-CoA | cytosol | 1.3.99.12 | smb20753 | -
(S)-2-methylbutanoyl-CoA:oxygen 2,3-oxidoreductase | O2 + 2 2-Methylbutyryl-CoA => 2 H2O + 2 Tiglyl-CoA | cytosol | 1.3.99.2 | sma1400 or smc01639 or sma2091 | -